Cardiolipin Biosynthesis CL(18:1(9Z)/22:5(4Z,7Z,10Z,13Z,16Z)/20:5(5Z,8Z,11Z,14Z,17Z)/18:4(6Z,9Z,12Z,15Z)) (SMP0293494, PW299120)

Organism: Mus musculus
Category: Metabolite Pathway / Metabolic
Propagated by homology from PW217739

Summary:
Cardiolipin (CL) is an important component of the inner mitochondrial membrane where it constitutes about 20% of the total lipid composition. It is essential for the optimal function of numerous enzymes that are involved in mitochondrial energy metabolism (Wikipedia). Cardiolipin biosynthesis occurs mainly in the mitochondria, but there also exists an alternative synthesis route for CDP-diacylglycerol that takes place in the endoplasmic reticulum. This second route may supplement this pathway. All membrane-localized enzymes are coloured dark green in the image. First, dihydroxyacetone phosphate (or glycerone phosphate) from glycolysis is used by the cytosolic enzyme glycerol-3-phosphate dehydrogenase [NAD(+)] to synthesize sn-glycerol 3-phosphate. Second, the mitochondrial outer membrane enzyme glycerol-3-phosphate acyltransferase esterifies an acyl-group to the sn-1 position of sn-glycerol 3-phosphate to form 1-acyl-sn-glycerol 3-phosphate (lysophosphatidic acid or LPA). Third, the enzyme 1-acyl-sn-glycerol-3-phosphate acyltransferase converts LPA into phosphatidic acid (PA or 1,2-diacyl-sn-glycerol 3-phosphate) by esterifying an acyl-group to the sn-2 position of the glycerol backbone. PA is then transferred to the inner mitochondrial membrane to continue cardiolipin synthesis. Fourth, magnesium-dependent phosphatidate cytidylyltransferase catalyzes the conversion of PA into CDP-diacylglycerol. Fifth, CDP-diacylglycerol--glycerol-3-phosphate 3-phosphatidyltransferase synthesizes phosphatidylglycerophosphate (PGP). Sixth, phosphatidylglycerophosphatase and protein-tyrosine phosphatase dephosphorylates PGP to form phosphatidylglycerol (PG). Last, cardiolipin synthase catalyzes the synthesis of cardiolipin by transferring a phosphatidyl group from a second CDP-diacylglycerol to PG. It requires a divalent metal cation cofactor.

Reactions among these elements:
1. Dihydroxyacetone phosphate + NADH => Glycerol 3-phosphate + NAD; catalyst: Glycerol-3-phosphate dehydrogenase [NAD(+)], cytoplasmic (Gpd1)
2. Oleoyl-CoA + Glycerol 3-phosphate => Coenzyme A + LysoPA(18:1(9Z)/0:0); catalyst: Glycerol-3-phosphate acyltransferase (Gpam), glycerol-3-phosphate acyltransferase
3. LysoPA(18:1(9Z)/0:0) + Osbondoyl-CoA => PA(18:1(9Z)/22:5(4Z,7Z,10Z,13Z,16Z)) + Coenzyme A; catalyst: 1-Acyl-sn-glycerol-3-phosphate acyltransferase epsilon (Agpat5)
4. Cytidine triphosphate + PA(18:1(9Z)/22:5(4Z,7Z,10Z,13Z,16Z)) => Pyrophosphate + CDP-DG(18:1(9Z)/22:5(4Z,7Z,10Z,13Z,16Z)); catalyst: Phosphatidate cytidylyltransferase 2 (Cds2)
5. CDP-DG(18:1(9Z)/22:5(4Z,7Z,10Z,13Z,16Z)) + Glycerol 3-phosphate => PGP(18:1(9Z)/22:5(4Z,7Z,10Z,13Z,16Z)) + Cytidine monophosphate; catalyst: CDP-diacylglycerol--glycerol-3-phosphate 3-phosphatidyltransferase, mitochondrial (Pgs1)

Proteins:
Glycerol-3-phosphate dehydrogenase [NAD(+)], cytoplasmic (Gpd1, P13707); Glycerol-3-phosphate dehydrogenase [NAD(+)], cytoplasmic (Gpd1, Q5DTS5); 1-Acyl-sn-glycerol-3-phosphate acyltransferase epsilon (Agpat5, Q9D1E8); 1-acyl-sn-glycerol-3-phosphate acyltransferase epsilon (Agpat5, Q8CGN6); Phosphatidate cytidylyltransferase 2 (Cds2, Q99L43); Phosphatidate cytidylyltransferase 2 (Cds2, Q6NSU1); CDP-diacylglycerol--glycerol-3-phosphate 3-phosphatidyltransferase, mitochondrial (Pgs1, Q8BHF7); CDP-diacylglycerol--glycerol-3-phosphate 3-phosphatidyltransferase, mitochondrial (Pgs1, Q8R4R7); Phosphatidylglycerophosphatase and protein-tyrosine phosphatase 1 (Ptpmt1, Q66GT5); Phosphatidylglycerophosphatase and protein-tyrosine phosphatase 1 (Ptpmt1, Q9D622); Glycerol-3-phosphate acyltransferase; Cardiolipin synthase

Genes in the diagram:
Gpam, Crls1

Metabolites:
CDP-DG(18:1(9Z)/22:5(4Z,7Z,10Z,13Z,16Z)); Coenzyme A; Cytidine monophosphate; Cytidine triphosphate; Dihydroxyacetone phosphate; Glycerol 3-phosphate; Hydrogen Ion; LysoPA(18:1(9Z)/0:0); NAD; NADH; Oleoyl-CoA; Osbondoyl-CoA; PA(18:1(9Z)/22:5(4Z,7Z,10Z,13Z,16Z)); PG(16:0/16:0); PGP(18:1(9Z)/22:5(4Z,7Z,10Z,13Z,16Z)); Phosphate; Pyrophosphate; Water

References:
PMID 3027100, PMID 3755721, PMID 3015943, PMID 1721057, PMID 16682971, PMID 16141072